One subsystem of KBase model GCF_000255115.2, a genome-scale metabolic model of Desulfosporosinus acidiphilus SJ4: 16 reactions and 25 genes.
The model file names no subsystems; reactions are grouped by the subsystem or pathway that their identifiers have in BiGG, VMH, KEGG or MetaCyc, so a group may be only a fragment of its pathway.

- NAD + Phosphate + Glyceraldehyde3-phosphate <-> NADH + H+ + 1,3-Bisphospho-D-glycerate in the cytosol. D-Glyceraldehyde-3-phosphate:NAD+ oxidoreductase(phosphorylating) (EC 1.2.1.12, 1.2.1.59), encoded by DESACI_RS13920.
- ATP + 3-Phosphoglycerate <-> ADP + 1,3-Bisphospho-D-glycerate in the cytosol. ATP:3-phospho-D-glycerate 1-phosphotransferase (EC 2.7.2.3), encoded by DESACI_RS21795.
- NAD + L-Lactate <-> NADH + Pyruvate + H+ in the cytosol. (S)-Lactate:NAD+ oxidoreductase (EC 1.1.1.27), encoded by DESACI_RS21860.
- ATP + Pyruvate <-> ADP + Phosphoenolpyruvate + H+ in the cytosol. ATP:pyruvate 2-O-phosphotransferase (EC 2.7.1.40), encoded by DESACI_RS13915.
- 2-Phospho-D-glycerate <-> H2O + Phosphoenolpyruvate in the cytosol. 2-phospho-D-glycerate hydro-lyase (phosphoenolpyruvate-forming) (EC 4.2.1.11), encoded by DESACI_RS21780.
- Pyruvate + TPP + H+ -> CO2 + 2-Hydroxyethyl-ThPP in the cytosol. pyruvate:thiamin diphosphate acetaldehydetransferase (decarboxylating) (EC 1.2.4.1, 2.2.1.6, 4.1.1.1), encoded by DESACI_RS05450 and DESACI_RS15495 and DESACI_RS15490 and DESACI_RS05445.
- Glyceraldehyde3-phosphate <-> Glycerone-phosphate in the cytosol. D-glyceraldehyde-3-phosphate aldose-ketose-isomerase (EC 5.3.1.1), encoded by DESACI_RS21790.
- ADPglucose + glycogen(n-1) <-> ADP + Glycogen in the cytosol. glycogen synthase (ADPGlc) (EC 2.4.1.21), encoded by DESACI_RS04780 and DESACI_RS03160.
- ATP + beta-D-Glucose <-> ADP + H+ + beta-D-Glucose 6-phosphate in the cytosol. ATP:beta-D-glucose 6-phosphotransferase (EC 2.7.1.1, 2.7.1.2), encoded by DESACI_RS05000.
- beta-D-Glucose 6-phosphate <-> D-fructose-6-phosphate in the cytosol. beta-D-Glucose 6-phosphate ketol-isomerase (EC 5.3.1.9), encoded by DESACI_RS14685.
- D-glucose-6-phosphate <-> beta-D-Glucose 6-phosphate in the cytosol. alpha-D-Glucose 6-phosphate ketol-isomerase (EC 5.1.3.15, 5.3.1.9), encoded by DESACI_RS14685.
- 2-Phospho-D-glycerate <-> 3-Phosphoglycerate in the cytosol. 2-Phospho-D-glycerate 2,3-phosphomutase (EC 5.4.2.1, 5.4.2.11, 5.4.2.12), encoded by (DESACI_RS01755 and DESACI_RS14645) or DESACI_RS21785.
- NAD + Ethanol <-> NADH + H+ + Acetaldehyde in the cytosol. Ethanol:NAD+ oxidoreductase (EC 1.1.1.1, 1.1.1.71), encoded by DESACI_RS12855 and DESACI_RS17130 and DESACI_RS21595 and DESACI_RS12705.
- H2O + NAD + Acetaldehyde -> NADH + Acetate + 2 H+ in the cytosol. Acetaldehyde:NAD+ oxidoreductase (EC 1.2.1.3, 1.2.1.5), encoded by DESACI_RS12770 and DESACI_RS17125.
- ATP + CoA + Acetate <-> PPi + AMP + Acetyl-CoA + H+ in the cytosol. Acetate:CoA ligase (AMP-forming) (EC 6.2.1.1), encoded by DESACI_RS02200 and DESACI_RS09045.
- D-glucose-6-phosphate -> Glucose-1-phosphate in the cytosol. alpha-D-Glucose 1-phosphate 1,6-phosphomutase (EC 5.4.2.2, 5.4.2.5), no gene assigned.

Subsystem: Glycolysis / Gluconeogenesis